Exchange and demand reactions in Escherichia coli str. K-12 substr. MG1655
Subsystem of m9-EX_fru_e:10.0-deletion_CraContext_Model (extrevaro/e-merlin), a genome-scale metabolic model of Escherichia coli str. K-12 substr. MG1655. It holds 23 reactions.

Boundary reactions, extracellular space, both ways: CO2; Co2+; H+; H2O; Potassium; Acetate; Copper; Magnesium; Manganese; Molybdate; Ammonium; Calcium; Cob(I)alamin; Nickel; O2; Chloride; Phosphate; Zinc; Sulfate; Fe2+; D-Fructose.
Boundary reactions, extracellular space, leaves the system: 5-Methylthio-D-ribose; Methanol.